AGORA 1.03 Solobacterium moorei F0204: Nucleotide interconversion
Organism: Solobacterium moorei F0204
70 reactions and 32 genes.

reaction | equation | compartment | EC | gene rule | PMID
2,3-Cyclic UMP 3-nucleotidohydrolase | 2,3-cyclic UMP(1-) + H2O => 3-UMP(2-) + H+ | cytosol | - | g.3055.peg.1623 | -
2,3-Cyclic CMP 3-nucleotidohydrolase | 2,3-Cyclic CMP + H2O => 3-cmp + H+ | cytosol | - | g.3055.peg.1623 | -
2,3-Cyclic AMP 3-nucleotidohydrolase | 2,3-Cyclic AMP + H2O => 3-AMP(2-) + H+ | cytosol | - | g.3055.peg.1623 | -
2,3-Cyclic GMP 3-nucleotidohydrolase | 2,3-Cyclic GMP + H2O => 3-GMP + H+ | cytosol | - | g.3055.peg.1623 | -
deoxycytidine kinase | ATP + Deoxycytidine <=> ADP + dCMP + H+ | cytosol | - | - | -
Cytidylate Kinase (dCMP) | ATP + dCMP <=> ADP + dCDP | cytosol | 2.7.4.13, 2.7.4.14, 2.7.4.25 | g.3055.peg.1800 | -
adenylate kinase (dCTP) | AMP + dCTP <=> ADP + dCDP | cytosol | - | 706433.3.peg.164 | -
Nucleoside-Diphosphate Kinase (ATP:dCDP) | ATP + dCDP <=> ADP + dCTP | cytosol | 2.7.4.6 | - | -
Adenylate Kinase | AMP + ATP <=> 2 ADP | cytosol | 2.7.4.3 | 706433.3.peg.164 | -
Adentylate Kinase (GTP) | AMP + GTP <=> ADP + GDP | cytosol | 2.7.4.10, 2.7.4.4 | 706433.3.peg.164 | -
ADPribose Diphosphatase | ADPribose + H2O => AMP + 2 H+ + alpha-D-Ribose 5-phosphate | cytosol | 3.6.1.13 | g.3055.peg.1206 or g.3055.peg.708 | -
3, 5-Bisphosphate Nucleotidase | H2O + adenosine 3,5-bismonophosphate(4-) => AMP + phosphate | cytosol | 3.1.3.7, 3.1.3.97 | unknown gene | -
ATPcytidine 5-Phosphotransferase | ATP + Cytidine => ADP + CMP + H+ | cytosol | 2.7.1.213, 2.7.1.48 | ((g.3055.peg.290)) or ((g.3055.peg.1447)) | -
cytidine kinase (GTP) | Cytidine + GTP => CMP + GDP + H+ | cytosol | 2.7.1.213, 2.7.1.48 | ((g.3055.peg.290)) or ((g.3055.peg.1447)) | -
Cytidylate Kinase (CMP) | ATP + CMP <=> ADP + CDP | cytosol | 2.7.4.14, 2.7.4.25 | g.3055.peg.1800 | -
adenylate kinase (CTP) | AMP + CTP <=> ADP + CDP | cytosol | - | 706433.3.peg.164 | -
Nucleoside-Diphosphate Kinase (ATP:CDP) | ATP + CDP <=> ADP + CTP | cytosol | 2.7.4.6 | - | -
ribonucleoside-triphosphate reductase (CTP) | CTP + Reduced thioredoxin => dCTP + H2O + Oxidized thioredoxin | cytosol | 1.17.4.2 | g.3055.peg.1571 or g.3055.peg.118 | -
Ribonucleoside-Diphosphate Reductase (CDP) | CDP + Reduced thioredoxin => dCDP + H2O + Oxidized thioredoxin | cytosol | 1.17.4.1 | ((g.3055.peg.883)) or ((g.3055.peg.924)) or ((g.3055.peg.769)) | -
Deoxyuridine Kinase (ATP:Deoxyuridine) | ATP + Deoxyuridine => ADP + dUMP + H+ | cytosol | 2.7.1.145, 2.7.1.21 | g.3055.peg.142 | -
ATP:dUMP Phosphotransferase | ATP + dUMP <=> ADP + dUDP | cytosol | - | g.3055.peg.12 | -
adenylate kinase (dUTP) | AMP + dUTP <=> ADP + dUDP | cytosol | - | 706433.3.peg.164 | -
Nucleoside-Diphosphate Kinase (ATP:dUDP) | ATP + dUDP <=> ADP + dUTP | cytosol | 2.7.4.6 | - | -
Deoxyuridine Phosphorylase | Deoxyuridine + phosphate <=> 2-Deoxy-D-ribose 1-phosphate + uracil | cytosol | 2.4.2.1, 2.4.2.2, 2.4.2.3 | g.3055.peg.1408 or g.3055.peg.293 | -
Inosine hydrolase | H2O + Inosine => Hypoxanthine + D-ribose | cytosol | 3.2.2.1, 3.2.2.2, 3.2.2.8 | g.3055.peg.1323 or g.3055.peg.1416 | -
Nucleoside-Diphosphate Kinase (ATP:GDP) | ATP + GDP <=> ADP + GTP | cytosol | 2.7.4.6 | - | -
Nucleoside-Diphosphate Kinase (ATP:UDP) | ATP + UDP <=> ADP + UTP | cytosol | 2.7.4.6 | - | -
CTP Synthase (NH3) | ATP + Ammonium + UTP => ADP + CTP + 2 H+ + phosphate | cytosol | 6.3.4.2 | - | -
UTPcytidine 5-phosphotransferase | Cytidine + UTP => CMP + H+ + UDP | cytosol | - | ((g.3055.peg.290)) or ((g.3055.peg.1447)) | -
ribonucleoside-triphosphate reductase (UTP) | Reduced thioredoxin + UTP => dUTP + H2O + Oxidized thioredoxin | cytosol | 1.17.4.2 | g.3055.peg.1571 or g.3055.peg.118 | -
Uridine triphosphate:AMP phosphotransferase | AMP + UTP <=> ADP + UDP | cytosol | - | 706433.3.peg.164 | -
5-Nucleotidase (dAMP) | dAMP(2-) + H2O => 2-deoxyadenosine + phosphate | cytosol | 3.1.3.5, 3.1.3.89 | g.3055.peg.544 or g.3055.peg.236 or g.3055.peg.1336 | -
Deoxyadenosine Deaminase | 2-deoxyadenosine + H2O + H+ => Deoxyinosine + Ammonium | cytosol | 3.5.4.4 | g.3055.peg.1415 | -
5-Nucleotidase (AMP) | AMP + H2O => Adenosine + phosphate | cytosol | 3.1.3.5 | g.3055.peg.1336 or g.3055.peg.236 or g.3055.peg.544 | -
Adenosine Kinase | Adenosine + ATP => ADP + AMP + H+ | cytosol | 2.7.1.20, 2.7.1.74 | g.3055.peg.1709 | -
Purine-Nucleoside Phosphorylase (Adenosine) | Adenosine + phosphate <=> Adenine + alpha-D-Ribose 1-phosphate | cytosol | 2.4.2.1 | g.3055.peg.293 or g.3055.peg.1408 | -
Purine-Nucleoside Phosphorylase (Xanthosine) | phosphate + xanthosine <=> alpha-D-Ribose 1-phosphate + Xanthine | cytosol | 2.4.2.-, 2.4.2.1 | g.3055.peg.293 or g.3055.peg.1408 | -
Ribonucleoside-Diphosphate Reductase (ADP) | ADP + Reduced thioredoxin => dADP + H2O + Oxidized thioredoxin | cytosol | 1.17.4.1 | ((g.3055.peg.883)) or ((g.3055.peg.924)) or ((g.3055.peg.769)) | -
adenylate kinase (dATP) | AMP + dATP <=> ADP + dADP | cytosol | - | 706433.3.peg.164 | -
guanylate kinase (GMPdATP) | dATP + GMP <=> dADP + GDP | cytosol | 2.7.4.8 | g.3055.peg.12 | -
Nucleoside-Diphosphate Kinase (ATP:dADP) | ATP + dADP <=> ADP + dATP | cytosol | 2.7.4.6 | - | -
ATP:AMP Phosphotransferase Ec:2.7.4.11 | ATP + dAMP(2-) <=> ADP + dADP | cytosol | - | g.3055.peg.737 | -
Ribonucleoside-Diphosphate Reductase (GDP) | GDP + Reduced thioredoxin => dGDP + H2O + Oxidized thioredoxin | cytosol | 1.17.4.1 | ((g.3055.peg.883)) or ((g.3055.peg.924)) or ((g.3055.peg.769)) | -
adenylate kinase (dGTP) | AMP + dGTP <=> ADP + dGDP | cytosol | - | 706433.3.peg.164 | -
Deoxyguanylate Kinase (dGMP:ATP) | ATP + dGMP <=> ADP + dGDP | cytosol | 2.7.4.12, 2.7.4.13, 2.7.4.8 | ((g.3055.peg.12)) or ((g.3055.peg.12)) | -
Nucleoside-Diphosphate Kinase (ATP:dGDP) | ATP + dGDP <=> ADP + dGTP | cytosol | 2.7.4.6 | - | -
Nucleoside triphosphate tripolyhydrolase | dGTP + H2O => Deoxyguanosine + triphosphate(5-) | cytosol | 3.1.5.1 | g.3055.peg.353 or g.3055.peg.29 | -
ATP:Deoxyguanosine 5-Phosphotransferase | ATP + Deoxyguanosine => ADP + dGMP + H+ | cytosol | - | - | -
5-Nucleotidase (dGMP) | dGMP + H2O => Deoxyguanosine + phosphate | cytosol | 3.1.3.5, 3.1.3.89 | g.3055.peg.236 or g.3055.peg.544 or g.3055.peg.1336 | -
adenylate kinase (Inorganic triphosphate) | AMP + triphosphate(5-) <=> ADP + Diphosphate | cytosol | 2.7.4.3 | g.3055.peg.737 | -
Ribonucleoside-Diphosphate Reductase (UDP) | Reduced thioredoxin + UDP => dUDP + H2O + Oxidized thioredoxin | cytosol | 1.17.4.1 | ((g.3055.peg.883)) or ((g.3055.peg.924)) or ((g.3055.peg.769)) | -
ribonucleoside-triphosphate reductase (ATP) | ATP + Reduced thioredoxin => dATP + H2O + Oxidized thioredoxin | cytosol | 1.17.4.2 | g.3055.peg.118 or g.3055.peg.1571 | -
ribonucleoside-triphosphate reductase (GTP) | GTP + Reduced thioredoxin => dGTP + H2O + Oxidized thioredoxin | cytosol | 1.17.4.2 | g.3055.peg.118 or g.3055.peg.1571 | -
Thymidine Kinase (ATP:Thymidine) | ATP + Thymidine => ADP + dTMP + H+ | cytosol | 2.7.1.145, 2.7.1.21 | g.3055.peg.142 | -
DTMP Kinase | ATP + dTMP => ADP + dTDP | cytosol | 2.7.4.12, 2.7.4.13, 2.7.4.9 | g.3055.peg.1230 | -
adenylate kinase (dTTP) | AMP + dTTP <=> ADP + dTDP | cytosol | - | 706433.3.peg.164 | -
Nucleoside-Diphosphate Kinase (ATP:dTDP) | ATP + dTDP <=> ADP + dTTP | cytosol | 2.7.4.6 | - | -
Nucleoside triphosphate pyrophosphorylase (dttp) | dTTP + H2O => dTMP + H+ + Diphosphate | cytosol | 3.6.1.19, 3.6.1.9 | - | -
UMP Kinase | ATP + UMP <=> ADP + UDP | cytosol | 2.7.4.14, 2.7.4.22, 2.7.4.4 | 706433.3.peg.727 | -
Adenylosuccinate Synthase | L-aspartate(1-) + GTP + IMP => N6-(1,2-Dicarboxyethyl)-AMP + GDP + 2 H+ + phosphate | cytosol | 6.3.4.4 | 706433.3.peg.1626 | -
ITPcytidine 5-phosphotransferase | Cytidine + ITP(3-) => CMP + H+ + IDP(3-) | cytosol | - | g.3055.peg.1800 | -
Nucleoside-Diphosphate Kinase (ATP:IDP) | ATP + IDP(3-) <=> ADP + ITP(3-) | cytosol | 2.7.4.6 | - | -
Guanylate Kinase (GMP:ATP) | ATP + GMP <=> ADP + GDP | cytosol | 2.7.4.8 | ((g.3055.peg.12)) or ((g.3055.peg.12)) | -
GMP Reductase | GMP + 2 H+ + NADPH => IMP + NADP+ + Ammonium | cytosol | 1.7.1.7 | g.3055.peg.614 | -
IMP Dehydrogenase | H2O + IMP + NAD+ => H+ + NADH + Xanthosine 5-phosphate | cytosol | 1.1.1.205 | 706433.3.peg.1580 | -
GMP Synthase | ATP + L-glutamine + H2O + Xanthosine 5-phosphate => AMP + L-glutamate(1-) + GMP + 2 H+ + Diphosphate | cytosol | 6.3.5.2 | 706433.3.peg.1718 | -
5-Nucleotidase (GMP) | GMP + H2O => Guanosine + phosphate | cytosol | 3.1.3.5 | g.3055.peg.1336 or g.3055.peg.236 or g.3055.peg.544 | -
Guanosine ribohydrolase | Guanosine + H2O => Guanine + D-ribose | cytosol | 3.2.2.1, 3.2.2.8 | g.3055.peg.1416 or g.3055.peg.1323 | -
5-Nucleotidase (XMP) | H2O + Xanthosine 5-phosphate => phosphate + xanthosine | cytosol | 3.1.3.5 | g.3055.peg.236 or g.3055.peg.544 or g.3055.peg.1336 | -
Xanthosine hydrolase | H2O + xanthosine => D-ribose + Xanthine | cytosol | 3.2.2.1 | g.3055.peg.1416 or g.3055.peg.1323 | -